dipyrromethane cofactor biosynthesis in an organism or community that the file does not name
Subsystem of output_pathwaytools_ec042 (PaulineGHG/aucomana), a genome-scale metabolic model of an organism or community that the file does not name. It holds 3 reactions and 1 gene.

1. porphobilinogen deaminase (RXN-21523)
   a [hydroxymethylbilane synthase] ES2 intermediate + porphobilinogen => a [hydroxymethylbilane synthase] ES3 intermediate + ammonium  (cytosol)
   Genes: EC042_4180

2. porphobilinogen deaminase (RXN-21524)
   a [hydroxymethylbilane synthase] ES3 intermediate + porphobilinogen => a [hydroxymethylbilane synthase] ES4 intermediate + ammonium  (cytosol)
   Genes: EC042_4180

3. porphobilinogen deaminase (RXN-21525)
   a [hydroxymethylbilane synthase] ES4 intermediate + H2O => preuroporphyrinogen + a holo-[hydroxymethylbilane synthase]  (cytosol)
   Genes: EC042_4180